Pathway: Ribosome - Acinetobacter sp. TGL-Y2
KEGG pathway acv03010
Organism: Acinetobacter sp. TGL-Y2 (Prokaryotes > Bacteria > other Gammaproteobacteria > Acinetobacter)
Projected from a reference pathway through KEGG orthologs, so not all of it need apply to this organism.
Class: Genetic Information Processing > Translation

Genes:
  AMD27_00105: 16S ribosomal RNA [K01977]
  AMD27_00745: 16S ribosomal RNA [K01977]
  AMD27_02890: 16S ribosomal RNA [K01977]
  AMD27_03255: 16S ribosomal RNA [K01977]
  AMD27_07310: 16S ribosomal RNA [K01977]
  AMD27_13735: 16S ribosomal RNA [K01977]
  AMD27_16035: 16S ribosomal RNA [K01977]
  AMD27_00120: 23S ribosomal RNA [K01980]
  AMD27_00760: 23S ribosomal RNA [K01980]
  AMD27_02905: 23S ribosomal RNA [K01980]
  AMD27_03270: 23S ribosomal RNA [K01980]
  AMD27_07325: 23S ribosomal RNA [K01980]
  AMD27_13720: 23S ribosomal RNA [K01980]
  AMD27_16020: 23S ribosomal RNA [K01980]
  rrf (AMD27_00125): 5S ribosomal RNA [K01985]
  rrf (AMD27_00765): 5S ribosomal RNA [K01985]
  rrf (AMD27_02910): 5S ribosomal RNA [K01985]
  rrf (AMD27_03275): 5S ribosomal RNA [K01985]
  rrf (AMD27_07330): 5S ribosomal RNA [K01985]
  rrf (AMD27_13715): 5S ribosomal RNA [K01985]
  rrf (AMD27_16015): 5S ribosomal RNA [K01985]
  rpsA (AMD27_09575): 30S ribosomal protein S1 [K02945]
  AMD27_10745: 30S ribosomal protein S2 [K02967]
  AMD27_14050: 30S ribosomal protein S3 [K02982]
  AMD27_13960: 30S ribosomal protein S4 [K02986]
  AMD27_13995: 30S ribosomal protein S5 [K02988]
  AMD27_06615: 30S ribosomal protein S6 [K02990]
  AMD27_03525: 30S ribosomal protein S7 [K02992]
  AMD27_14010: 30S ribosomal protein S8 [K02994]
  AMD27_02990: 30S ribosomal protein S9 [K02996]
  rpsJ (AMD27_14085): 30S ribosomal protein S10 [K02946]
  AMD27_13965: 30S ribosomal protein S11 [K02948]
  AMD27_03520: 30S ribosomal protein S12 [K02950]
  AMD27_13970: 30S ribosomal protein S13 [K02952]
  AMD27_14015: 30S ribosomal protein S14 [K02954]
  AMD27_14485: 30S ribosomal protein S15 [K02956]
  AMD27_01665: 30S ribosomal protein S16 [K02959]
  AMD27_14035: 30S ribosomal protein S17 [K02961]
  rpsR (AMD27_06610): 30S ribosomal protein S18 [K02963]
  AMD27_14060: 30S ribosomal protein S19 [K02965]
  AMD27_08810: 30S ribosomal protein S20 [K02968]
  rpsU (AMD27_10020): 30S ribosomal protein S21 [K02970]
  AMD27_01225: 50S ribosomal protein L1 [K02863]
  AMD27_14065: 50S ribosomal protein L2 [K02886]
  AMD27_14080: 50S ribosomal protein L3 [K02906]
  rplD (AMD27_14075): 50S ribosomal protein L4 [K02926]
  AMD27_14020: 50S ribosomal protein L5 [K02931]
  AMD27_14005: 50S ribosomal protein L6 [K02933]
  rplI (AMD27_06605): 50S ribosomal protein L9 [K02939]
  rplJ (AMD27_01230): 50S ribosomal protein L10 [K02864]
  AMD27_01220: 50S ribosomal protein L11 [K02867]
  rplL (AMD27_01235): 50S ribosomal protein L7/L12 [K02935]
  AMD27_02995: 50S ribosomal protein L13 [K02871]
  AMD27_14030: 50S ribosomal protein L14 [K02874]
  AMD27_13985: 50S ribosomal protein L15 [K02876]
  AMD27_14045: 50S ribosomal protein L16 [K02878]
  AMD27_13950: 50S ribosomal protein L17 [K02879]
  AMD27_14000: 50S ribosomal protein L18 [K02881]
  AMD27_01680: 50S ribosomal protein L19 [K02884]
  rplT (AMD27_02745): 50S ribosomal protein L20 [K02887]
  rplU (AMD27_04310): 50S ribosomal protein L21 [K02888]
  AMD27_14055: 50S ribosomal protein L22 [K02890]
  AMD27_14070: 50S ribosomal protein L23 [K02892]
  rplX (AMD27_14025): 50S ribosomal protein L24 [K02895]
  AMD27_04470: hypothetical protein [K02897]
  rpmA (AMD27_04315): 50S ribosomal protein L27 [K02899]
  rpmB (AMD27_02210): 50S ribosomal protein L28 [K02902]
  AMD27_14040: 50S ribosomal protein L29 [K02904]
  rpmD (AMD27_13990): 50S ribosomal protein L30 [K02907]
  rpmE (AMD27_10445): 50S ribosomal protein L31 [K02909]
  AMD27_14325: 50S ribosomal protein L31 [K02909]
  rpmF (AMD27_12495): 50S ribosomal protein L32 [K02911]
  rpmG (AMD27_02205): 50S ribosomal protein L33 [K02913]
  rpmH (AMD27_16175): 50S ribosomal protein L34 [K02914]
  AMD27_02740: 50S ribosomal protein L35 [K02916]
  AMD27_13975: 50S ribosomal protein L36 [K02919]
